KBase model GCF_000012765.1: Pyrimidine metabolism
Organism: Mycoplasma capricolum subsp. capricolum ATCC 27343
31 reactions and 18 genes.
The model file names no subsystems; reactions are grouped by the subsystem or pathway that their identifiers have in BiGG, VMH, KEGG or MetaCyc, so a group may be only a fragment of its pathway.

reaction | equation | compartment | EC | gene rule | PMID
rxn00364_c0: ATP:CMP phosphotransferase | ATP + CMP + H+ <=> ADP + CDP | cytosol | 2.7.4.14, 2.7.4.25 | cmk [MCAP_RS02915] | -
rxn06076_c0: 2'-Deoxycytidine diphosphate:oxidized-thioredoxin 2'-oxidoreductase | CDP + trdrd => H2O + dCDP + trdox | cytosol | 1.17.4.1 | nrdI [MCAP_RS00520] and nrdF [MCAP_RS00515] and nrdE [MCAP_RS00525] | -
rxn01219_c0: ATP:dCMP phosphotransferase | ATP + H+ + dCMP <=> ADP + dCDP | cytosol | 2.7.4.14, 2.7.4.25 | cmk [MCAP_RS02915] | -
rxn05289_c0: NADPH:oxidized-thioredoxin oxidoreductase | NADPH + H+ + trdox <=> NADP + trdrd | cytosol | 1.6.4.5, 1.8.1.9 | trxB [MCAP_RS03900] | -
rxn06075_c0: 2'-Deoxyuridine 5'-diphosphate:oxidized-thioredoxin 2'-oxidoreductase | UDP + trdrd => H2O + dUDP + trdox | cytosol | 1.17.4.1 | nrdI [MCAP_RS00520] and nrdF [MCAP_RS00515] and nrdE [MCAP_RS00525] | -
rxn01217_c0: dCMP aminohydrolase | H2O + H+ + dCMP => NH3 + dUMP | cytosol | 3.5.4.12 | MCAP_RS02005 | -
rxn01518_c0: ATP:deoxyuridine 5'-phosphotransferase | ATP + Deoxyuridine <=> ADP + H+ + dUMP | cytosol | 2.7.1.21 | MCAP_RS00725 | -
rxn05059_c0: dCTP aminohydrolase (dUMP-forming) | PPi + NH3 + H+ + dUMP => 2 H2O + dCTP | cytosol | 3.5.4.30 | - | -
rxn01520_c0: 5,10-Methylenetetrahydrofolate:dUMP C-methyltransferase | 5-10-Methylenetetrahydrofolate + dUMP => dTMP + Dihydrofolate | cytosol | 2.1.1.45 | - | -
rxn01143_c0: ATP:thymidine 5'-phosphotransferase | ATP + Thymidine <=> ADP + H+ + dTMP | cytosol | 2.7.1.21 | MCAP_RS00725 | -
rxn01513_c0: ATP:dTMP phosphotransferase | ATP + H+ + dTMP <=> ADP + dTDP | cytosol | 2.7.4.12, 2.7.4.13, 2.7.4.9 | tmk [MCAP_RS00075] | -
rxn00707_c0: ITP:cytidine 5'-phosphotransferase | ITP + Cytidine <=> CMP + H+ + IDP | cytosol | 2.7.1.48 | cmk [MCAP_RS02915] | -
rxn00715_c0: ITP:uridine 5'-phosphotransferase | ITP + Uridine <=> H+ + IDP + UMP | cytosol | 2.7.1.48 | udk [MCAP_RS02135] | -
rxn00713_c0: GTP:uridine 5'-phosphotransferase | GTP + Uridine <=> GDP + H+ + UMP | cytosol | 2.7.1.48 | udk [MCAP_RS02135] | -
rxn00709_c0: ATP:uridine 5'-phosphotransferase | ATP + Uridine <=> ADP + H+ + UMP | cytosol | 2.7.1.48 | udk [MCAP_RS02135] | -
rxn00369_c0: GTP:cytidine 5'-phosphotransferase | GTP + Cytidine <=> GDP + CMP + H+ | cytosol | 2.7.1.-, 2.7.1.48 | udk [MCAP_RS02135] | -
rxn00412_c0: UTP:L-glutamine amido-ligase (ADP-forming) | H2O + ATP + L-Glutamine + UTP => ADP + Phosphate + L-Glutamate + CTP + 2 H+ | cytosol | 6.3.4.2 | MCAP_RS00675 | -
rxn00410_c0: UTP:ammonia ligase(ADP-forming) | ATP + NH3 + UTP <=> ADP + Phosphate + CTP + 2 H+ | cytosol | 6.3.4.2 | MCAP_RS00675 | -
rxn00365_c0: ATP:cytidine 5'-phosphotransferase | ATP + Cytidine <=> ADP + CMP + H+ | cytosol | 2.7.1.-, 2.7.1.213, 2.7.1.48 | udk [MCAP_RS02135] | -
rxn00368_c0: UTP:cytidine 5'-phosphotransferase | UTP + Cytidine <=> UDP + CMP + H+ | cytosol | 2.7.1.48 | udk [MCAP_RS02135] | -
rxn01366_c0: Uridine:phosphate alpha-D-ribosyltransferase | Phosphate + Uridine <=> Uracil + Ribose 1-phosphate | cytosol | 2.4.2.2, 2.4.2.3 | MCAP_RS03800 | -
rxn00776_c0: uracil hydro-lyase (adding D-ribose 5-phosphate;pseudouridine-5'-phosphate-forming) | Uracil + ribose-5-phosphate => H2O + Pseudouridine 5'-phosphate | cytosol | 3.2.-.-, 4.2.1.70 | (MCAP_RS03345 and truB [MCAP_RS01655]) or (MCAP_RS01995 and MCAP_RS03025 and MCAP_RS03585) | -
rxn00711_c0: UMP:diphosphate phospho-alpha-D-ribosyltransferase | Uracil + PRPP => PPi + H+ + UMP | cytosol | 2.4.2.9 | upp [MCAP_RS00400] | -
rxn01799_c0: deoxyuridine:orthophosphate 2-deoxy-D-ribosyltransferase | Phosphate + Deoxyuridine <=> Uracil + deoxyribose-1-phosphate | cytosol | 2.4.2.1, 2.4.2.23, 2.4.2.3 | MCAP_RS04255 or MCAP_RS03800 | -
rxn01648_c0: Cytidine:orthophosphate alpha-D-ribosyltransferase | Phosphate + Cytidine <=> Cytosine + Ribose 1-phosphate | cytosol | 2.4.2.2 | MCAP_RS03800 | -
rxn01018_c0: Carbamoyl-phosphate:L-aspartate carbamoyltransferase | L-Aspartate + Carbamoylphosphate => Phosphate + H+ + N-Carbamoyl-L-aspartate | cytosol | 2.1.3.2 | - | -
rxn01465_c0: (S)-Dihydroorotate amidohydrolase | H+ + N-Carbamoyl-L-aspartate => H2O + S-Dihydroorotate | cytosol | 3.5.2.3 | - | -
rxn01360_c0: (S)-dihydroorotate:fumarate oxidoreductase | O2 + S-Dihydroorotate => H2O2 + Orotate | cytosol | 1.3.3.1, 1.3.98.1 | - | -
rxn01362_c0: Orotidine-5'-phosphate:diphosphate phospho-alpha-D-ribosyl-transferase | PRPP + Orotate => PPi + H+ + Orotidylic acid | cytosol | 2.4.2.10 | - | -
rxn00710_c0: orotidine-5'-phosphate carboxy-lyase (UMP-forming) | H+ + Orotidylic acid => CO2 + UMP | cytosol | 4.1.1.23 | - | -
rxn00367_c0: CTP diphosphohydrolase (diphosphate-forming) | PPi + CMP + 2 H+ => H2O + CTP | cytosol | 3.6.1.-, 3.6.1.65, 3.6.1.8 | - | -

Genes: cmk, MCAP_RS02005, udk, MCAP_RS00725, MCAP_RS03345, truB, MCAP_RS01995, MCAP_RS03025, MCAP_RS03585, upp, MCAP_RS00675, MCAP_RS03800, nrdI, nrdF, nrdE, MCAP_RS04255, tmk, trxB